One subsystem of AGORA2 Clostridioides difficile CD37, a genome-scale metabolic model of Clostridioides difficile CD37, version 2.01: 5 reactions and 7 genes.

reaction | equation | compartment | EC | gene rule | PMID
GD1b synthase | CMP-N-acetyl-beta-neuraminate(2-) + ganglioside GM1 <=> CMP + GD1b + H+ | cytosol | - | MUI_RS0117605 | -
GD2 synthase | N-Acetyl-D-galactosaminyl-1,4-beta-N-acetylneuraminyl-2,3-alpha-D- galactosyl-1,4-beta-D-glucosylceramide + CMP-N-acetyl-beta-neuraminate(2-) <=> CMP + GD2 + H+ | cytosol | - | MUI_RS0117605 | -
GQ1 synthase | CMP-N-acetyl-beta-neuraminate(2-) + GT1a <=> CMP + GQ1 + H+ | cytosol | - | MUI_RS0117605 | -
GT1b synthase | CMP-N-acetyl-beta-neuraminate(2-) + N-acetylneuraminosyl-D-galactosyl-N-acetyl-D-galactosaminyl-(N-acetylneuraminosyl)-D-galactosyl-D-glucosylceramide dianion <=> CMP + GT1b + H+ | cytosol | - | MUI_RS0117605 | -
Sialidase, Cytosol (Neu2) | GT1b + H2O => N-acetylneuraminate + GD1b | cytosol | - | WP_004453969.1 or MUI_RS0102580 or MUI_RS0103475 or MUI_RS0106785 or MUI_RS0104850 or WP_032508447.1 | -

Subsystem: O-glycan degradation